Benzoate degradation in Streptococcus pneumoniae (strain 670-6B)
Subsystem of Path2Models BMID000000140300, a genome-scale metabolic model of Streptococcus pneumoniae (strain 670-6B). It holds 4 reactions and 5 genes.
The model assigns no subsystems; reactions are grouped by the KEGG pathway of their KEGG reaction, so a group may be only a fragment of its pathway. Arrows are two-way because the pipeline did not curate directions.

1. acetaldehyde:NAD+ oxidoreductase (CoA-acetylating) (MNXR353_i), EC 1.2.1.10
   H(+) + NADH(2-) + acetyl-CoA(4-) <-> CoA + acetaldehyde + NAD(+)  (intracellular)
   Genes: SP670_2105 or MetaCyc_GHX7_2135_MONOMER
   KEGG R00228

2. 3-carboxy-2,5-dihydro-5-oxofuran-2-acetate lyase (decyclizing) (MNXR6758_i), EC 5.5.1.5
   3-carboxy-cis,cis-muconate(3-) <-> 2-(carboxylatomethyl)-5-oxo-2,5-dihydrofuran-2-ide-3-carboxylate  (intracellular)
   Genes: MetaCyc_GHX7_789_MONOMER
   KEGG R03308

3. (S)-3-Hydroxybutanoyl-CoA hydro-lyase (MNXR1863_i), EC 4.2.1.-, 4.2.1.116, 4.2.1.17, 4.2.1.55
   H2O + crotonoyl-CoA(4-) <-> (S)-3-hydroxybutanoyl-CoA(4-)  (intracellular)
   Genes: MetaCyc_GHX7_489_MONOMER
   KEGG R03026

4. R03966 (MNXR59574_i), EC 5.3.2.-, 5.3.2.6
   (3E)-2-oxohex-3-enedioate <-> (3E)-2-oxohex-3-enedioate  (intracellular)
   Genes: SP670_1303
   KEGG R03966